Path2Models BMID000000141557: Cysteine and methionine metabolism
Organism: Coraliomargarita akajimensis (strain DSM 45221 / IAM 15411 / JCM 23193 / KCTC 12865)
35 reactions and 26 genes.
The model assigns no subsystems; reactions are grouped by the KEGG pathway of their KEGG reaction, so a group may be only a fragment of its pathway. Arrows are two-way because the pipeline did not curate directions.

reaction | equation | compartment | EC | gene rule | PMID
ATP:L-aspartate 4-phosphotransferase | ATP + L-aspartate(1-) <=> 4-phosphonato-L-aspartic acid(2-) + ADP | intracellular | 2.7.2.4 | Caka_2605 or MetaCyc_GI4D_2652_MONOMER | -
L-Aspartate-4-semialdehyde:NADP+ oxidoreductase (phosphorylating) | H(+) + 4-phosphonato-L-aspartic acid(2-) + NADPH <=> L-aspartate 4-semialdehyde + NADP(+) + phosphate | intracellular | 1.2.1.11 | Caka_0880 or MetaCyc_GI4D_888_MONOMER | -
L-Homoserine:NAD+ oxidoreductase | H(+) + NADH(2-) + L-aspartate 4-semialdehyde <=> L-homoserine zwitterion + NAD(+) | intracellular | 1.1.1.3 | Caka_2602 | -
L-homoserine:NADP+ oxidoreductase | H(+) + L-aspartate 4-semialdehyde + NADPH <=> L-homoserine zwitterion + NADP(+) | intracellular | 1.1.1.3 | Caka_2602 or MetaCyc_GI4D_2649_MONOMER | -
Acetyl-CoA:L-homoserine O-acetyltransferase | CoA + O-acetyl-L-homoserine zwitterion <=> acetyl-CoA(4-) + L-homoserine zwitterion | intracellular | 2.3.1.31 | Caka_1717 or MetaCyc_GI4D_1750_MONOMER | -
acetyl-CoA:L-serine O-acetyltransferase | CoA + O-acetyl-L-serine zwitterion <=> acetyl-CoA(4-) + L-serine | intracellular | 2.3.1.30 | Caka_1118 or MetaCyc_GI4D_1127_MONOMER | -
L-serine hydro-lyase (adding homocysteine; L-cystathionine-forming) | H2O + L-cystathionine dizwitterion <=> homocysteine zwitterion + L-serine | intracellular | 4.2.1.22 | MetaCyc_GI4D_1931_MONOMER | -
5-Methyltetrahydrofolate:L-homocysteine S-methyltransferase | L-methionine zwitterion + (6S)-5,6,7,8-tetrahydrofolate <=> homocysteine zwitterion + 5-methyltetrahydrofolate(2-) | intracellular | 2.1.1.13, 2.1.1.14 | Caka_2142 or MetaCyc_GI4D_2182_MONOMER | -
L-cystathionine L-homocysteine-lyase (deaminating; pyruvate-forming) | H2O + L-cystathionine dizwitterion <=> homocysteine zwitterion + NH4(+) + pyruvate | intracellular | 4.4.1.8 | Caka_1644 | -
S-Adenosyl-L-homocysteine hydrolase | S-adenosyl-L-homocysteine + H2O <=> homocysteine zwitterion + adenosine | intracellular | 3.3.1.1 | Caka_0786 or MetaCyc_GI4D_793_MONOMER | -
O4-succinyl-L-homoserine:hydrogen sulfide S-(3-amino-3-carboxypropyl)transferase | O-succinyl-L-homoserinate(1-) + hydrogen sulfide <=> homocysteine zwitterion + succinate(2-) | intracellular | 2.5.1.-, 2.5.1.48, 4.2.99.9 | Caka_1801 | -
O-acetyl-L-homoserine acetate-lyase (L-homocysteine forming) | H(+) + thioredoxin + trioxidosulfanidosulfate(1-) + O-acetyl-L-homoserine zwitterion <=> homocysteine zwitterion + thioredoxin disulfide + acetate + HSO(3)(-) | intracellular | 2.5.1.49 | Caka_1801 or Caka_2589 | -
O3-acetyl-L-serine:hydrogen-sulfide 2-amino-2-carboxyethyltransferase | acetate + L-cysteine zwitterion <=> O-acetyl-L-serine zwitterion + hydrogen sulfide | intracellular | 2.5.1.47, 2.5.1.49, 2.5.1.65, 4.2.99.8 | Caka_1891 or MetaCyc_GI4D_1931_MONOMER | -
O3-Acetyl-L-serine acetate-lyase (adding hydrogen sulfide) | H(+) + S-sulfo-L-cysteine + acetate <=> trioxidosulfanidosulfate(1-) + O-acetyl-L-serine zwitterion | intracellular | 2.5.1.47, 2.5.1.48 | MetaCyc_GI4D_1931_MONOMER | -
L-Cysteine hydrogen-sulfide-lyase (deaminating; pyruvate-forming) | H2O + L-cysteine zwitterion <=> H(+) + NH4(+) + pyruvate + hydrogen sulfide | intracellular | 4.1.99.1, 4.4.1.1, 4.4.1.8 | Caka_1644 | -
O-acetyl-L-homoserine:hydrogen sulfide S-(3-amino-3-carboxypropyl)transferase | O-acetyl-L-homoserine zwitterion + hydrogen sulfide <=> homocysteine zwitterion + acetate | intracellular | 2.5.1.49, 4.2.99.10, 4.2.99.8 | Caka_2589 or Caka_1801 or MetaCyc_GI4D_2182_MONOMER or MetaCyc_GI4D_2636_MONOMER | -
O-Acetyl-L-homoserine succinate-lyase (adding cysteine) | H(+) + acetate + L-cystathionine dizwitterion <=> L-cysteine zwitterion + O-acetyl-L-homoserine zwitterion | intracellular | 2.5.1.48, 2.5.1.49, 4.2.99.9 | Caka_1801 | -
L-cysteine:2-oxoglutarate aminotransferase | 2-oxoglutarate + L-cysteine zwitterion <=> 3-mercaptopyruvate + glutamate(1-) | intracellular | 2.6.1.1 | Caka_2525 | -
L-Cysteine:2-oxoglutarate aminotransferase | 2-oxoglutarate + L-cysteine zwitterion <=> 3-mercaptopyruvate + L-glutamate | intracellular | 2.6.1.1, 2.6.1.3 | Caka_2525 | -
L-cysteate:2-oxoglutarate aminotransferase | 2-oxoglutarate + L-cysteate(1-) <=> 3-sulfonatopyruvate(2-) + L-glutamate | intracellular | 2.6.1.1 | Caka_2525 | -
3-sulfino-L-alanine:2-oxoglutarate aminotransferase | 2-oxoglutarate + 3-sulfino-L-alanine <=> 3-sulfinyl-pyruvate + L-glutamate | intracellular | 2.6.1.-, 2.6.1.1 | Caka_2525 | -
O-Succinyl-L-homoserine succinate-lyase (adding cysteine) | H(+) + succinate(2-) + L-cystathionine dizwitterion <=> L-cysteine zwitterion + O-succinyl-L-homoserinate(1-) | intracellular | 2.5.1.48, 4.2.99.9 | Caka_1801 | -
L-cystathionine cysteine-lyase (deaminating; 2-oxobutanoate-forming) | H2O + L-cystathionine dizwitterion <=> NH4(+) + 2-oxobutanoate + L-cysteine zwitterion | intracellular | 4.4.1.1 | MetaCyc_GI4D_1931_MONOMER | -
O-Succinyl-L-homoserine succinate-lyase (deaminating; 2-oxobutanoate-forming) | H(+) + H2O + O-succinyl-L-homoserinate(1-) <=> 2 H(+) + NH4(+) + 2-oxobutanoate + succinate(2-) | intracellular | 2.5.1.48, 4.2.99.9 | Caka_1801 | -
L-Cystine L-Cysteine-lyase (deaminating) | H2O + L-cystine zwitterion <=> NH4(+) + pyruvate + 3-disulfanyl-L-alanine zwitterion | intracellular | 4.4.1.1, 4.4.1.8 | Caka_1644 | -
S-Adenosyl-L-methionine:L-homocysteine S-methyltransferase | H(+) + S-adenosyl-L-homocysteine + L-methionine zwitterion <=> homocysteine zwitterion + S-adenosyl-L-methionine | intracellular | 2.1.1.-, 2.1.1.10 | Caka_2142 | -
ATP:L-methionine S-adenosyltransferase | H2O + ATP + L-methionine zwitterion <=> diphosphate(3-) + S-adenosyl-L-methionine + phosphate | intracellular | 2.5.1.6 | Caka_0788 or MetaCyc_GI4D_795_MONOMER | -
S-Adenosyl-L-methionine:DNA (cytosine-5-)-methyltransferase | H(+) + a DNA 5-methylcytosine + S-adenosyl-L-homocysteine <=> DNA-Cytosines + S-adenosyl-L-methionine | intracellular | 2.1.1.37 | Caka_2727 or MetaCyc_GI4D_2777_MONOMER | -
S-adenosyl-L-methionine carboxy-lyase [(5-deoxy-5-adenosyl)(3-aminopropyl)methylsulfonium-forming] | H(+) + S-adenosyl-L-methionine <=> CO(2) + S-adenosylmethioninaminium | intracellular | 4.1.1.50 | - | -
S-adenosylmethioninamine:spermidine 3-aminopropyltransferase | H(+) + 5'-S-methyl-5'-thioadenosine + spermine(4+) <=> spermidine(3+) + S-adenosylmethioninaminium | intracellular | 2.5.1.16, 2.5.1.22 | MetaCyc_GI4D_1383_MONOMER | -
Trimethylaminoacetate:L-homosysteine S-methyltransferase | homocysteine zwitterion + betaine <=> N,N-dimethylglycine zwitterion + L-methionine zwitterion | intracellular | 2.1.1.5 | Caka_2142 | -
5-Methyltetrahydropteroyltri-L-glutamate:L-homocysteine S-methyltransferase | homocysteine zwitterion + 5-methyltetrahydropteroyltri-L-glutamate(4-) <=> tetrahydropteroyltri-L-glutamate(4-) + L-methionine zwitterion | intracellular | 2.1.1.14 | Caka_2142 or MetaCyc_GI4D_2182_MONOMER | -
S-(5-deoxy-D-ribos-5-yl)-L-homocysteine homocysteine-lyase [(4S)-4,5-dihydroxypentan-2,3-dione-forming] | homocysteine zwitterion + (S)-4,5-dihydroxypentane-2,3-dione <=> S-(5-deoxy-D-ribos-5-yl)-L-homocysteine zwitterion | intracellular | 4.4.1.21 | - | -
S-Adenosyl-L-homocysteine homocysteinylribohydrolase | adenine + S-(5-deoxy-D-ribos-5-yl)-L-homocysteine zwitterion <=> S-adenosyl-L-homocysteine + H2O | intracellular | 3.2.2.9 | - | -
5-Methylthio-5-deoxy-D-ribose-1-phosphate ketol-isomerase | S-methyl-5-thio-alpha-D-ribose 1-phosphate(2-) <=> S-methyl-5-thio-D-ribulose 1-phosphate(2-) | intracellular | 5.3.1.23 | - | -

Genes: Caka_2605, MetaCyc_GI4D_2652_MONOMER, Caka_0880, MetaCyc_GI4D_888_MONOMER, Caka_2602, MetaCyc_GI4D_2649_MONOMER, Caka_2142, MetaCyc_GI4D_2182_MONOMER, Caka_1644, Caka_0788, MetaCyc_GI4D_795_MONOMER, Caka_0786, MetaCyc_GI4D_793_MONOMER, Caka_2727, MetaCyc_GI4D_2777_MONOMER, Caka_1801, Caka_1891, MetaCyc_GI4D_1931_MONOMER, Caka_1118, MetaCyc_GI4D_1127_MONOMER, Caka_2525, Caka_1717, MetaCyc_GI4D_1750_MONOMER, Caka_2589, MetaCyc_GI4D_2636_MONOMER, MetaCyc_GI4D_1383_MONOMER